Cholesterol biosynthesis 3 (Kandustch-Russell pathway) in Homo sapiens
Subsystem of blankName (saracardoso/Metabolic_Models), a genome-scale metabolic model of Homo sapiens. It holds 16 reactions and 9 genes.

reaction | equation | compartment | EC | gene rule | PMID
MAR01535 | H+ + lanosterol + NADPH → 24,25-dihydrolanosterol + NADP+ | cytosol | 1.3.1.72 | DHCR24 | - Closed in the default model.
MAR01536 | 24,25-dihydrolanosterol + H+ + NADPH + O2 → 4,4-dimethyl-14alpha-hydroxymethyl-5alpha-cholesta-8-en-3beta-ol + H2O + NADP+ | cytosol | 1.14.13.70 | CYP51A1 | -
MAR01538 | 4,4-dimethyl-14alpha-hydroxymethyl-5alpha-cholesta-8-en-3beta-ol + H+ + NADPH + O2 → 4,4-dimethyl-14alpha-formyl-5alpha-cholesta-8-en-3beta-ol + 2 H2O + NADP+ | cytosol | 1.14.13.70 | CYP51A1 | -
MAR01539 | 4,4-dimethyl-14alpha-formyl-5alpha-cholesta-8-en-3beta-ol + NADPH + O2 → 4,4-dimethyl-5alpha-cholesta-8,14-dien-3-beta-ol + formate + H2O + NADP+ | cytosol | 1.14.13.70 | CYP51A1 | -
MAR01540 | 4,4-dimethyl-5alpha-cholesta-8,14-dien-3-beta-ol + H+ + NADPH → 4,4-dimethyl-5alpha-cholesta-8-en-3-beta-ol + NADP+ | cytosol | 1.3.1.70 | LBR or TM7SF2 | 11111101
MAR01543 | 4,4-dimethyl-5alpha-cholesta-8-en-3-beta-ol + H+ + NADPH + O2 → 4alpha-hydroxymethyl-4beta-methyl-5alpha-cholesta-8-en-3beta-ol + H2O + NADP+ | cytosol | 1.14.13.72 | MSMO1 or FAXDC2 | - Closed in the default model.
MAR01544 | 4alpha-hydroxymethyl-4beta-methyl-5alpha-cholesta-8-en-3beta-ol + H+ + NADPH + O2 → 4alpha-formyl-4beta-methyl-5alpha-cholesta-8-en-3beta-ol + 2 H2O + NADP+ | cytosol | 1.14.13.72 | MSMO1 or FAXDC2 | - Closed in the default model.
MAR01545 | 4alpha-formyl-4beta-methyl-5alpha-cholesta-8-en-3beta-ol + H+ + NADPH + O2 → 4alpha-carboxy-4beta-methyl-5alpha-cholesta-8-en-3beta-ol + H2O + NADP+ | cytosol | 1.14.13.72 | MSMO1 or FAXDC2 | - Closed in the default model.
MAR01546 | 4alpha-carboxy-4beta-methyl-5alpha-cholesta-8-en-3beta-ol + NADP+ → 4alpha-methyl-5alpha-cholesta-8-en-3-one + CO2 + H+ + NADPH | cytosol | 1.1.1.170 | NSDHL | - Closed in the default model.
MAR01547 | 4alpha-methyl-5alpha-cholesta-8-en-3-one + H+ + NADPH → 4alpha-methyl-cholesta-8-enol + NADP+ | cytosol | 1.1.1.270 | HSD17B7 | - Closed in the default model.
MAR01548 | 4alpha-methyl-cholesta-8-enol + H+ + NADPH + O2 → 4alpha-hydroxymethyl-5alpha-cholesta-8-en-3beta-ol + H2O + NADP+ | cytosol | 1.14.13.72 | MSMO1 or FAXDC2 | - Closed in the default model.
MAR01549 | 4alpha-hydroxymethyl-5alpha-cholesta-8-en-3beta-ol + H+ + NADPH + O2 → 4alpha-formyl-5alpha-cholesta-8-en-3beta-ol + 2 H2O + NADP+ | cytosol | 1.14.13.72 | MSMO1 or FAXDC2 | - Closed in the default model.
MAR01550 | 4alpha-formyl-5alpha-cholesta-8-en-3beta-ol + H+ + NADPH + O2 → 4alpha-carboxy-5alpha-cholesta-8-en-3beta-ol + H2O + NADP+ | cytosol | 1.14.13.72 | MSMO1 or FAXDC2 | - Closed in the default model.
MAR01551 | 4alpha-carboxy-5alpha-cholesta-8-en-3beta-ol + NADP+ → 5alpha-cholesta-8-en-3-one + CO2 + H+ + NADPH | cytosol | 1.1.1.170 | NSDHL | - Closed in the default model.
MAR01552 | 5alpha-cholesta-8-en-3-one + H+ + NADPH → cholestenol + NADP+ | cytosol | 1.1.1.270 | HSD17B7 | - Closed in the default model.
MAR01553 | cholestenol → lathosterol | cytosol | 5.3.3.5 | EBP | 11111101, 12133002, 4475632, 5810070

Genes: DHCR24, CYP51A1, LBR, TM7SF2, MSMO1, FAXDC2, NSDHL, HSD17B7, EBP